Methylacidiphylum fumariolicum Pic - GEMv1.0.2 (cristalzucsd/Methylacidiphilum_fumariolicum): genome-scale metabolic model of an organism or community that the file does not name
File iAS473_acetone.xml in the GitHub repository cristalzucsd/Methylacidiphilum_fumariolicum.

The model has 729 reactions, 667 metabolites and 472 genes. Metabolites by compartment: cytosol 568, periplasm 56, extracellular 43.
The model file names no subsystems; reactions are grouped by the subsystem or pathway that their identifiers have in BiGG, VMH, KEGG or MetaCyc, so a group may be only a fragment of its pathway.

Subsystems (reactions, genes):
- Cofactor and Prosthetic Group Biosynthesis: 93, 65
- Cell Envelope Biosynthesis: 55, 20
- Nucleotide Salvage Pathway: 49, 28
- Reactions with no subsystem: 41, 36
- Exchange and demand reactions: 39, 0
- Transport, Outer Membrane Porin: 33, 0
- Transport: 25, 19
- Glycerophospholipid metabolism: 23, 10
- Purine and Pyrimidine Biosynthesis: 21, 23
- Alternate Carbon Metabolism: 21, 14
- Transport, Inner Membrane: 19, 5
- Inorganic Ion Transport and Metabolism: 18, 17
- Arginine and proline metabolism: 17, 18
- Glycolysis / Gluconeogenesis: 16, 16
- Tyrosine, Tryptophan, and Phenylalanine Metabolism: 15, 16
- Lipopolysaccharide Biosynthesis / Recycling: 13, 11
- Valine, leucine, and isoleucine metabolism: 12, 11
- Pentose phosphate pathway: 11, 13
- Histidine metabolism: 10, 9
- Methionine Metabolism: 9, 4
- Oxidative Phosphorylation: 8, 35
- Folate Metabolism: 7, 7
- Pyruvate metabolism: 7, 7
- Threonine and Lysine Metabolism: 7, 7
- Citric Acid Cycle: 6, 8
- Nitrogen metabolism: 6, 9
- Cysteine Metabolism: 6, 8
- Ubiquinone and other terpenoid-quinone biosynthesis: 5, 5
- Anaplerotic Reactions: 5, 6
- Glutamate metabolism: 5, 4
- Amino Acid Metabolism: 5, 5
- Glycine and Serine Metabolism: 5, 3
- Transport, Outer Membrane: 4, 1
- Membrane Lipid Metabolism: 4, 5
- Pyrimidine catabolism: 4, 2
- Cofactor and Prosthetic Group Metabolism: 4, 2
- Purine metabolism: 3, 3
- Amino acid metabolism: Lysine biosynthesis: 3, 3
- Glycine, serine and threonine metabolism: 3, 1
- Terpenoid backbone biosynthesis: 3, 4
- Fatty acid biosynthesis: 3, 2
- Alanine and Aspartate Metabolism: 3, 5
- Vitamins and Cofactor Biosynthesis: 3, 1
- Pyrimidine metabolism: 2, 2
- adenosylcobalamin biosynthesis II (aerobic): 2, 1
- Cofactor biosynthesis: Vitamin B6: 2, 2
- Glycogen and sucrose metabolism: 2, 0
- Inositol phosphate metabolism: 2, 1
- ROS Detoxification: 2, 2
- Aminosugars metabolism: 2, 0
- Methane metabolism: 2, 4
- Cofactor biosynthesis: Thiamine (B1): 2, 1
- Sulfur metabolism: 2, 2
- Murein Recycling: 2, 2
- Energy Metabolism: 2, 10
- Steroid biosynthesis: 2, 1
- TCA cycle: 2, 2
- Transport, periplasmatic: 2, 2
- Peptidoglycan biosynthesis: 2, 2
- Methylglyoxal Metabolism: 2, 2
- Amino acid metabolism: Proline and Arginine metabolism: 2, 2
- Intracellular demand: 2, 0
- Lysine biosynthesis: 1, 1
- tRNA charging: 1, 0
- Central Metabolism: 1, 2
- CoA Biosynthesis: 1, 2
- Energy Production and Conversion: 1, 1
- Glyoxylate Metabolism: 1, 3
- Nucleotides: 1, 2
- Phenylalanine, tyrosine and tryptophan biosynthesis: 1, 1
- Gluconeogenesis: 1, 3
- IMP Biosynthesis: 1, 1
- NAD/NADH phosphorylation and dephosphorylation: 1, 1
- Pyruvate Met: 1, 1
- formaldehyde assimilation I (serine pathway): 1, 0
- Carbon fixation: 1, 2
- Stilbene, coumarine and lignin biosynthesis: 1, 1
- Selenoamino acid metabolism: 1, 1
- Sterol Metabolism: 1, 1
- superpathway of ergosterol biosynthesis I: 1, 1
- Other Amino Acid Metabolism: 1, 1
- NAD Metabolism: 1, 1
- Nucleotide Metabolism: 1, 1
- Styrene degradation: 1, 1
- Pyruvate metabolism/TCA Reactions: 1, 1
- Sesquiterpenoid and triterpenoid biosynthesis: 1, 0
- Fructose and mannose metabolism: 1, 0
- Folate biosynthesis: 1, 1
- Butanoate metabolism: 1, 1
- 1 2 Propanediol Catabolism: 1, 1
- Peptidoglycan Metabolism: 1, 1
- Amino acid metabolism: Valine, Leucine and Isoleucine biosynthesis: 1, 1
- Valine, leucine and isoleucine biosynthesis: 1, 1
- Biosynthesis of steroids: 1, 1
- Nicotinate and nicotinamide metabolism: 1, 1
- Glycine, serine and threonine metabolism;Lysine biosynthesis: 1, 1
- Glutathione metabolism: 1, 1
- Calvin cycle/Pentose phosphate pathway: 1, 2
- Fatty Acid Metabolism: 1, 0
- Propanoate metabolism: 1, 6
- Valine, leucine and isoleucine degradation: 1, 4
- Porphyrin and chlorophyll metabolism: 1, 1
- Sulfite metabolism: 1, 2
- Glycerolipid metabolism: 1, 0

Biomass reaction BIOMASS_Mfumariolicum_Pic: 0.138969 L-arginine [cytosol] + 0.458322 L-glutamate [cytosol] + 0.330397 glycine [cytosol] + 0.0846699 L-histidine [cytosol] + 0.17026 L-isoleucine [cytosol] + 0.324875 L-alanine [cytosol] + 0.0156455 L-aspartate [cytosol] + 0.285301 L-leucine [cytosol] + 0.297265 L-lysine [cytosol] + 0.0837496 L-methionine [cytosol] + 0.194189 L-phenylalanine [cytosol] + 0.326715 L-proline [cytosol] + 0.222719 L-serine [cytosol] + 0.201551 L-threonine [cytosol] + 0.11412 L-tyrosine [cytosol] + 0.22732 L-valine [cytosol] + 0.0303707 L-cysteine [cytosol] + 0.109519 L-asparagine [cytosol] + 0.138049 L-glutamine [cytosol] + 0.0662634 L-tryptophan [cytosol] + 0.00920325 Copper [cytosol] + 0.0644228 Mg2+ [cytosol] + 0.00542992 Fe2+ [cytosol] + 0.000920325 Cobalt [cytosol] + 0.00920325 Calcium [cytosol] + 0.19695 Chloride [cytosol] + 0.161977 K+ [cytosol] + 0.0358927 Na+ [cytosol] + 0.000920325 Zn2+ [cytosol] + 0.00290639 molybdate [cytosol] + 0.00120356 Manganese [cytosol] + 0.00184065 GDP-alpha-D-mannose [cytosol] + 0.0239285 sucrose [cytosol] + 0.107678 Glycogen [cytosol] + 0.0487772 a nascent peptidoglycan with (L-alanyl-gamma-D-glutamyl-meso-2,6-diaminopimeloyl-D-alanyl-D-alanine) pentapeptide [cytosol] + 0.00184065 alpha-Kdo-(2->4)-alpha-Kdo-(2->6)-lipid IVA (E. coli) [cytosol] + 0.000202472 coenzyme A [cytosol] + 0.000202472 Flavin adenine dinucleotide oxidized [cytosol] + 0.000202472 FMN [cytosol] + 9.20325e-05 myo-inositol [cytosol] + 0.000205233 pyridoxal 5'-phosphate [cytosol] + 9.20325e-05 riboflavin [cytosol] + 0.000202472 S-adenosyl-L-methionine [cytosol] + 0.000205233 siroheme [cytosol] + 9.20325e-05 thiamine diphosphate [cytosol] + 0.000202472 ubiquinol(8) [periplasm] + 9.20325e-05 biotin [cytosol] + 9.20325e-05 menaquinol-8 [periplasm] + 0.000205233 5,10-methylenetetrahydrofolate mono-L-glutamate [cytosol] + 0.000205233 a tetrahydrofolate [cytosol] + 0.000202472 10-formyl-THF mono-L-glutamate [cytosol] + 0.000202472 protoheme [cytosol] + 0.000920325 NADPH [cytosol] + 0.834562 NAD+ [cytosol] + 0.00193268 dATP [cytosol] + 0.00184065 dCTP [cytosol] + 0.00184065 dGTP [cytosol] + 0.00193268 dTTP [cytosol] + 0.0422429 tetradecanoate [cytosol] + 0.124704 palmitate [cytosol] + 0.140442 stearate [cytosol] + 0.00552195 2-phospho-D-glycerate [cytosol] + 9.20325e-05 acetyl-CoA [cytosol] + 0.000920325 citrate [cytosol] + 0.000138049 D-gluconate 6-phosphate [cytosol] + 0.00184065 D-glucopyranose 6-phosphate [cytosol] + 0.000920325 beta-D-fructose 1,6-bisphosphate [cytosol] + 0.00276098 beta-D-fructofuranose 6-phosphate [cytosol] + 0.000920325 fumarate [cytosol] + 0.00276098 D-glyceraldehyde 3-phosphate [cytosol] + 0.0036813 (S)-malate [cytosol] + 0.00460163 phosphoenolpyruvate [cytosol] + 0.0266894 diphosphate [cytosol] + 0.0138049 pyruvate [cytosol] + 0.000920325 D-ribulose 5-phosphate [cytosol] + 0.00184065 succinate [cytosol] + 0.0246647 phosphatidylglycerol (dioctadecanoyl, n-C18:0) [cytosol] + 0.0219037 phosphatidylglycerol (dihexadecanoyl, n-C16:0) [cytosol] + 0.00745463 phosphatidylglycerol (ditetradecanoyl, n-C14:0) [cytosol] + 0.000837496 phosphatidylserine (dioctadecanoyl, n-C18:0) [cytosol] + 0.000743623 1,2-dipalmitoyl-phosphatidylserine [cytosol] + 0.000252169 phosphatidylserine (1,2-dimyristoyl) [cytosol] + 0.0359847 1,2-dioctadecanoyl-phosphatidyl-ethanolamine [cytosol] + 0.0319353 1,2-dipalmitoyl-phosphatidyl-ethanolamine [cytosol] + 0.0108598 1,2-dimyristoyl-phosphatidyl-ethanolamine [cytosol] + 0.0248488 cardiolipin C18:0 [cytosol] + 0.0219958 cardiolipin (tetrahexadecanoyl, n-C16:0) [cytosol] + 0.00745463 cardiolipin (tetratetradecanoyl, n-C14:0) [cytosol] + 10.906 ATP [cytosol] + 0.0432553 CTP [cytosol] + 0.0432553 GTP [cytosol] + 0.0460163 UTP [cytosol] + 0.0377333 tetrahymanol [cytosol] + 0.0073626 aminobacteriohopanetriol [cytosol] + 0.036813 squalene [cytosol] + 10.86 H2O [cytosol] => 10.6759 phosphate [cytosol] + 0.834562 NADH [cytosol] + 0.000920325 NADP+ [cytosol] + 10.0264 H+ [cytosol] + Biomass: total [cytosol] + 10.86 ADP [cytosol]